A KEGG organism pathway
Organism: Mannheimia varigena USDA-ARS-USMARC-1296 (Prokaryotes > Bacteria > other Gammaproteobacteria > Mannheimia)
Derived from the reference map by orthology, which does not show that the pathway is active here.

Interactions and regulation (reference wiring, genes placed by orthology)
* X808_2820 [ptsI] activates X808_2810 [ptsH] by phosphorylation.
* X808_2810 [ptsH] activates X808_2830 [crr], X808_11500 [nagE], X808_2780 [scrA], X808_1690 [celB], X808_780 [mtlA], the complex of X808_18240 [manZ] + X808_18230 [manY] + X808_18220 [manX] and the complex of X808_20310 [ulaC] + X808_20290 [ulaB] by phosphorylation.
* X808_2830 [crr] is linked to D-Glucose 6-phosphate (relation type not given).
* The complex of X808_18240 [manZ] + X808_18230 [manY] + X808_18220 [manX] is linked to D-Mannose 6-phosphate (relation type not given).
* X808_11500 [nagE] is linked to N-Acetyl-D-glucosamine 6-phosphate (relation type not given).
* X808_2830 [crr] is linked to Maltose 6'-phosphate/D-Glucose 6-phosphate (relation type not given).
* X808_2780 [scrA] is linked to Sucrose 6-phosphate (relation type not given).
* X808_2830 [crr] is linked to Arbutin 6-phosphate/Salicin 6-phosphate/6-Phospho-beta-D-glucosyl-(1,4)-D-glucose (relation type not given).
* X808_2830 [crr] is linked to N-Acetylmuramic acid 6-phosphate (relation type not given).
* X808_2830 [crr] is linked to alpha,alpha'-Trehalose 6-phosphate (relation type not given).
* X808_780 [mtlA] is linked to D-Mannitol 1-phosphate (relation type not given).
* The complex of X808_20310 [ulaC] + X808_20290 [ulaB] is linked to L-Ascorbate 6-phosphate (relation type not given).
* X808_1690 [celB] is linked to N,N'-Diacetylchitobiose 6'-phosphate/6-Phospho-beta-D-glucosyl-(1,4)-D-glucose (relation type not given).
* X808_2820 [ptsI] activates X808_7670 [fruB]/X808_2810 [ptsH] by phosphorylation.
* X808_7670 [fruB]/X808_2810 [ptsH] activates X808_7650 [fruA] by phosphorylation.
* D-Glucose is linked to X808_2830 [crr] (relation type not given).
* D-Mannose is linked to the complex of X808_18240 [manZ] + X808_18230 [manY] + X808_18220 [manX] (relation type not given).
* X808_7660 [fruK] is linked to beta-D-Fructose 1,6-bisphosphate (relation type not given).
* N-Acetyl-D-glucosamine is linked to X808_11500 [nagE] (relation type not given).
* Maltose/D-Glucose is linked to X808_2830 [crr] (relation type not given).
* Sucrose is linked to X808_2780 [scrA] (relation type not given).
* Arbutin/Salicin/Cellobiose is linked to X808_2830 [crr] (relation type not given).
* Nitrogen is linked to X808_16020 [ptsN] (relation type not given).
* alpha,alpha-Trehalose is linked to X808_2830 [crr] (relation type not given).
* N-Acetylmuramate is linked to X808_2830 [crr] (relation type not given).
* Mannitol is linked to X808_780 [mtlA] (relation type not given).
* Ascorbate is linked to the complex of X808_20310 [ulaC] + X808_20290 [ulaB] (relation type not given).
* Cellobiose/Chitobiose is linked to X808_1690 [celB] (relation type not given).

Genes
* X808_2820: Phosphoenolpyruvate-protein phosphotransferase [K08483; EC 2.7.3.9]
* X808_2810: Phosphocarrier protein HPr [K02784]
* X808_2830: phosphotransferase [K02777; EC 2.7.1.-]
* X808_11500: N-acetylglucosamine-specific PTS system, EIICBA component [K02804; EC 2.7.1.193]
* X808_2780: PTS system sucrose-specific EIIBC component [K02810; EC 2.7.1.211]
* X808_780: PTS system mannitol-specific EIICBA component [K02800; EC 2.7.1.197]
* X808_1690: PTS system, cellobiose-specific IIC component [K02761]
* X808_18220: PTS system mannose-specific EIIAB component [K02794; EC 2.7.1.191]
* X808_18230: Mannose permease IIC component [K02795]
* X808_18240: Mannose permease IID component [K02796]
* X808_20310: PTS system, IIA component [K02821; EC 2.7.1.194]
* X808_20290: Ascorbate-specific permease IIC component ulaA [K02822; EC 2.7.1.194]
* X808_7670: PTS system, fructose-specific IIA/FPr component [K11183; EC 2.7.1.202]
* X808_7650: FruA protein [K02770; EC 2.7.1.202]
* X808_7660: 1-phosphofructokinase [K00882; EC 2.7.1.56]
* X808_16020: PTS system, nitrogen regulatory IIA-like protein [K02806; EC 2.7.1.-]

This pathway is Phosphotransferase system (PTS) - Mannheimia varigena USDA-ARS-USMARC-1296.
KEGG pathway mvi02060
Class: Environmental Information Processing > Membrane transport
